One subsystem of genome-scale metabolic model for Pseudomonas aeruginosa PAO1 (medeirosfilho1/Integration-paeruginosa), a genome-scale metabolic model of Pseudomonas aeruginosa PAO1: 87 reactions and 54 genes (part 6 of 17).

- 5 H2O + 5 NAD + 5 CoA + 5 FAD + 13-Methyltetradecanoyl-CoA → 5 NADH + 5 Acetyl-CoA + 5 H+ + 5 FADH2 + Isovaleryl-CoA in the cytosol. 13-Methyltetradecanoyl-CoA degradation via beta oxidation, encoded by (PA0879 and PA1737 and PA2940) or (PA0879 and PA1737 and foaB [PA3013]) or (PA0879 and PA1737 and PA3454) or (PA0879 and PA2940 and faoA [PA3014]) or (PA0879 and foaB [PA3013] and faoA [PA3014]) or (PA0879 and faoA [PA3014] and PA3454) or (PA1187 and PA1737 and PA2940) or (PA1187 and PA1737 and foaB [PA3013]) or (PA1187 and PA1737 and PA3454) or (PA1187 and PA2940 and faoA [PA3014]) or (PA1187 and foaB [PA3013] and faoA [PA3014]) or (PA1187 and faoA [PA3014] and PA3454) or (PA1535 and PA1737 and PA2940) or (PA1535 and PA1737 and foaB [PA3013]) or (PA1535 and PA1737 and PA3454) or (PA1535 and PA2940 and faoA [PA3014]) or (PA1535 and foaB [PA3013] and faoA [PA3014]) or (PA1535 and faoA [PA3014] and PA3454) or (PA1737 and PA2550 and PA2940) or (PA1737 and PA2550 and foaB [PA3013]) or (PA1737 and PA2550 and PA3454) or (PA1737 and PA2815 and PA2940) or (PA1737 and PA2815 and foaB [PA3013]) or (PA1737 and PA2815 and PA3454) or (PA1737 and PA2940 and PA4435) or (PA1737 and PA2940 and PA4994) or (PA1737 and foaB [PA3013] and PA4435) or (PA1737 and foaB [PA3013] and PA4994) or (PA1737 and PA3454 and PA4435) or (PA1737 and PA3454 and PA4994) or (PA2550 and PA2940 and faoA [PA3014]) or (PA2550 and foaB [PA3013] and faoA [PA3014]) or (PA2550 and faoA [PA3014] and PA3454) or (PA2815 and PA2940 and faoA [PA3014]) or (PA2815 and foaB [PA3013] and faoA [PA3014]) or (PA2815 and faoA [PA3014] and PA3454) or (PA2940 and faoA [PA3014] and PA4435) or (PA2940 and faoA [PA3014] and PA4994) or (foaB [PA3013] and faoA [PA3014] and PA4435) or (foaB [PA3013] and faoA [PA3014] and PA4994) or (faoA [PA3014] and PA3454 and PA4435) or (faoA [PA3014] and PA3454 and PA4994) or PA0744 and (PA0879 and PA1737 and PA2940) or PA0744 and (PA0879 and PA1737 and foaB [PA3013]) or PA0744 and (PA0879 and PA1737 and PA3454) or PA0744 and (PA0879 and PA2940 and faoA [PA3014]) or (PA0744 and PA0879 and PA2940 and PA5188) or PA0744 and (PA0879 and foaB [PA3013] and faoA [PA3014]) or (PA0744 and PA0879 and foaB [PA3013] and PA5188) or PA0744 and (PA0879 and faoA [PA3014] and PA3454) or (PA0744 and PA0879 and PA3454 and PA5188) or PA0744 and (PA1187 and PA1737 and PA2940) or PA0744 and (PA1187 and PA1737 and foaB [PA3013]) or PA0744 and (PA1187 and PA1737 and PA3454) or PA0744 and (PA1187 and PA2940 and faoA [PA3014]) or (PA0744 and PA1187 and PA2940 and PA5188) or PA0744 and (PA1187 and foaB [PA3013] and faoA [PA3014]) or (PA0744 and PA1187 and foaB [PA3013] and PA5188) or PA0744 and (PA1187 and faoA [PA3014] and PA3454) or (PA0744 and PA1187 and PA3454 and PA5188) or PA0744 and (PA1535 and PA1737 and PA2940) or PA0744 and (PA1535 and PA1737 and foaB [PA3013]) or PA0744 and (PA1535 and PA1737 and PA3454) or PA0744 and (PA1535 and PA2940 and faoA [PA3014]) or (PA0744 and PA1535 and PA2940 and PA5188) or PA0744 and (PA1535 and foaB [PA3013] and faoA [PA3014]) or (PA0744 and PA1535 and foaB [PA3013] and PA5188) or PA0744 and (PA1535 and faoA [PA3014] and PA3454) or (PA0744 and PA1535 and PA3454 and PA5188) or PA0744 and (PA1737 and PA2550 and PA2940) or PA0744 and (PA1737 and PA2550 and foaB [PA3013]) or PA0744 and (PA1737 and PA2550 and PA3454) or PA0744 and (PA1737 and PA2815 and PA2940) or PA0744 and (PA1737 and PA2815 and foaB [PA3013]) or PA0744 and (PA1737 and PA2815 and PA3454) or PA0744 and (PA1737 and PA2940 and PA4435) or PA0744 and (PA1737 and PA2940 and PA4994) or PA0744 and (PA1737 and foaB [PA3013] and PA4435) or PA0744 and (PA1737 and foaB [PA3013] and PA4994) or PA0744 and (PA1737 and PA3454 and PA4435) or PA0744 and (PA1737 and PA3454 and PA4994) or PA0744 and (PA2550 and PA2940 and faoA [PA3014]) or (PA0744 and PA2550 and PA2940 and PA5188) or PA0744 and (PA2550 and foaB [PA3013] and faoA [PA3014]) or (PA0744 and PA2550 and foaB [PA3013] and PA5188) or PA0744 and (PA2550 and faoA [PA3014] and PA3454) or (PA0744 and PA2550 and PA3454 and PA5188) or PA0744 and (PA2815 and PA2940 and faoA [PA3014]) or (PA0744 and PA2815 and PA2940 and PA5188) or PA0744 and (PA2815 and foaB [PA3013] and faoA [PA3014]) or (PA0744 and PA2815 and foaB [PA3013] and PA5188) or PA0744 and (PA2815 and faoA [PA3014] and PA3454) or (PA0744 and PA2815 and PA3454 and PA5188) or PA0744 and (PA2940 and faoA [PA3014] and PA4435) or PA0744 and (PA2940 and faoA [PA3014] and PA4994) or (PA0744 and PA2940 and PA4435 and PA5188) or (PA0744 and PA2940 and PA4994 and PA5188) or PA0744 and (foaB [PA3013] and faoA [PA3014] and PA4435) or PA0744 and (foaB [PA3013] and faoA [PA3014] and PA4994) or (PA0744 and foaB [PA3013] and PA4435 and PA5188) or (PA0744 and foaB [PA3013] and PA4994 and PA5188) or PA0744 and (faoA [PA3014] and PA3454 and PA4435) or PA0744 and (faoA [PA3014] and PA3454 and PA4994) or (PA0744 and PA3454 and PA4435 and PA5188) or (PA0744 and PA3454 and PA4994 and PA5188) or PA0745 and (PA0879 and PA1737 and PA2940) or PA0745 and (PA0879 and PA1737 and foaB [PA3013]) or PA0745 and (PA0879 and PA1737 and PA3454) or PA0745 and (PA0879 and PA2940 and faoA [PA3014]) or (PA0745 and PA0879 and PA2940 and PA5188) or PA0745 and (PA0879 and foaB [PA3013] and faoA [PA3014]) or (PA0745 and PA0879 and foaB [PA3013] and PA5188) or PA0745 and (PA0879 and faoA [PA3014] and PA3454) or (PA0745 and PA0879 and PA3454 and PA5188) or PA0745 and (PA1187 and PA1737 and PA2940) or PA0745 and (PA1187 and PA1737 and foaB [PA3013]) or PA0745 and (PA1187 and PA1737 and PA3454) or PA0745 and (PA1187 and PA2940 and faoA [PA3014]) or (PA0745 and PA1187 and PA2940 and PA5188) or PA0745 and (PA1187 and foaB [PA3013] and faoA [PA3014]) or (PA0745 and PA1187 and foaB [PA3013] and PA5188) or PA0745 and (PA1187 and faoA [PA3014] and PA3454) or (PA0745 and PA1187 and PA3454 and PA5188) or PA0745 and (PA1535 and PA1737 and PA2940) or PA0745 and (PA1535 and PA1737 and foaB [PA3013]) or PA0745 and (PA1535 and PA1737 and PA3454) or PA0745 and (PA1535 and PA2940 and faoA [PA3014]) or (PA0745 and PA1535 and PA2940 and PA5188) or PA0745 and (PA1535 and foaB [PA3013] and faoA [PA3014]) or (PA0745 and PA1535 and foaB [PA3013] and PA5188) or PA0745 and (PA1535 and faoA [PA3014] and PA3454) or (PA0745 and PA1535 and PA3454 and PA5188) or PA0745 and (PA1737 and PA2550 and PA2940) or PA0745 and (PA1737 and PA2550 and foaB [PA3013]) or PA0745 and (PA1737 and PA2550 and PA3454) or PA0745 and (PA1737 and PA2815 and PA2940) or PA0745 and (PA1737 and PA2815 and foaB [PA3013]) or PA0745 and (PA1737 and PA2815 and PA3454) or PA0745 and (PA1737 and PA2940 and PA4435) or PA0745 and (PA1737 and PA2940 and PA4994) or PA0745 and (PA1737 and foaB [PA3013] and PA4435) or PA0745 and (PA1737 and foaB [PA3013] and PA4994) or PA0745 and (PA1737 and PA3454 and PA4435) or PA0745 and (PA1737 and PA3454 and PA4994) or PA0745 and (PA2550 and PA2940 and faoA [PA3014]) or (PA0745 and PA2550 and PA2940 and PA5188) or PA0745 and (PA2550 and foaB [PA3013] and faoA [PA3014]) or (PA0745 and PA2550 and foaB [PA3013] and PA5188) or PA0745 and (PA2550 and faoA [PA3014] and PA3454) or (PA0745 and PA2550 and PA3454 and PA5188) or PA0745 and (PA2815 and PA2940 and faoA [PA3014]) or (PA0745 and PA2815 and PA2940 and PA5188) or PA0745 and (PA2815 and foaB [PA3013] and faoA [PA3014]) or (PA0745 and PA2815 and foaB [PA3013] and PA5188) or PA0745 and (PA2815 and faoA [PA3014] and PA3454) or (PA0745 and PA2815 and PA3454 and PA5188) or PA0745 and (PA2940 and faoA [PA3014] and PA4435) or PA0745 and (PA2940 and faoA [PA3014] and PA4994) or (PA0745 and PA2940 and PA4435 and PA5188) or (PA0745 and PA2940 and PA4994 and PA5188) or PA0745 and (foaB [PA3013] and faoA [PA3014] and PA4435) or PA0745 and (foaB [PA3013] and faoA [PA3014] and PA4994) or (PA0745 and foaB [PA3013] and PA4435 and PA5188) or (PA0745 and foaB [PA3013] and PA4994 and PA5188) or PA0745 and (faoA [PA3014] and PA3454 and PA4435) or PA0745 and (faoA [PA3014] and PA3454 and PA4994) or (PA0745 and PA3454 and PA4435 and PA5188) or (PA0745 and PA3454 and PA4994 and PA5188) or (PA0879 and PA1021 and PA1737 and PA2940) or (PA0879 and PA1021 and PA1737 and foaB [PA3013]) or (PA0879 and PA1021 and PA1737 and PA3454) or (PA0879 and PA1021 and PA2940 and faoA [PA3014]) or (PA0879 and PA1021 and PA2940 and PA5188) or (PA0879 and PA1021 and foaB [PA3013] and faoA [PA3014]) or (PA0879 and PA1021 and foaB [PA3013] and PA5188) or (PA0879 and PA1021 and faoA [PA3014] and PA3454) or (PA0879 and PA1021 and PA3454 and PA5188) or (PA0879 and PA1240 and PA1737 and PA2940) or (PA0879 and PA1240 and PA1737 and foaB [PA3013]) or (PA0879 and PA1240 and PA1737 and PA3454) or (PA0879 and PA1240 and PA2940 and faoA [PA3014]) or (PA0879 and PA1240 and PA2940 and PA5188) or (PA0879 and PA1240 and foaB [PA3013] and faoA [PA3014]) or (PA0879 and PA1240 and foaB [PA3013] and PA5188) or (PA0879 and PA1240 and faoA [PA3014] and PA3454) or (PA0879 and PA1240 and PA3454 and PA5188) or (PA0879 and PA1629 and PA1737 and PA2940) or (PA0879 and PA1629 and PA1737 and foaB [PA3013]) or (PA0879 and PA1629 and PA1737 and PA3454) or (PA0879 and PA1629 and PA2940 and faoA [PA3014]) or (PA0879 and PA1629 and PA2940 and PA5188) or (PA0879 and PA1629 and foaB [PA3013] and faoA [PA3014]) or (PA0879 and PA1629 and foaB [PA3013] and PA5188) or (PA0879 and PA1629 and faoA [PA3014] and PA3454) or (PA0879 and PA1629 and PA3454 and PA5188) or (PA0879 and PA1737 and PA1748 and PA2940) or (PA0879 and PA1737 and PA1748 and foaB [PA3013]) or (PA0879 and PA1737 and PA1748 and PA3454) or (PA0879 and PA1737 and PA1821 and PA2940) or (PA0879 and PA1737 and PA1821 and foaB [PA3013]) or (PA0879 and PA1737 and PA1821 and PA3454) or (PA0879 and PA1737 and PA2767 and PA2940) or (PA0879 and PA1737 and PA2767 and foaB [PA3013]) or (PA0879 and PA1737 and PA2767 and PA3454) or (PA0879 and PA1737 and PA2841 and PA2940) or (PA0879 and PA1737 and PA2841 and foaB [PA3013]) or (PA0879 and PA1737 and PA2841 and PA3454) or (PA0879 and PA1737 and PA2940) and faoA [PA3014] or (PA0879 and PA1737 and PA2940) and PA3426 or (PA0879 and PA1737 and PA2940) and PA4330 or (PA0879 and PA1737 and PA2940) and PA5188 or (PA0879 and PA1737 and foaB [PA3013]) and faoA [PA3014] or (PA0879 and PA1737 and foaB [PA3013]) and PA3426 or (PA0879 and PA1737 and foaB [PA3013]) and PA4330 or (PA0879 and PA1737 and foaB [PA3013]) and PA5188 or (PA0879 and PA1737 and faoA [PA3014] and PA3454) or (PA0879 and PA1737 and PA3426 and PA3454) or (PA0879 and PA1737 and PA3454) and PA4330 or (PA0879 and PA1737 and PA3454) and PA5188 or (PA0879 and PA1748 and PA2940 and faoA [PA3014]) or (PA0879 and PA1748 and PA2940 and PA5188) or (PA0879 and PA1748 and foaB [PA3013] and faoA [PA3014]) or (PA0879 and PA1748 and foaB [PA3013] and PA5188) or (PA0879 and PA1748 and faoA [PA3014] and PA3454) or (PA0879 and PA1748 and PA3454 and PA5188) or (PA0879 and PA1821 and PA2940 and faoA [PA3014]) or (PA0879 and PA1821 and PA2940 and PA5188) or (PA0879 and PA1821 and foaB [PA3013] and faoA [PA3014]) or (PA0879 and PA1821 and foaB [PA3013] and PA5188) or (PA0879 and PA1821 and faoA [PA3014] and PA3454) or (PA0879 and PA1821 and PA3454 and PA5188) or (PA0879 and PA2767 and PA2940 and faoA [PA3014]) or (PA0879 and PA2767 and PA2940 and PA5188) or (PA0879 and PA2767 and foaB [PA3013] and faoA [PA3014]) or (PA0879 and PA2767 and foaB [PA3013] and PA5188) or (PA0879 and PA2767 and faoA [PA3014] and PA3454) or (PA0879 and PA2767 and PA3454 and PA5188) or (PA0879 and PA2841 and PA2940 and faoA [PA3014]) or (PA0879 and PA2841 and PA2940 and PA5188) or (PA0879 and PA2841 and foaB [PA3013] and faoA [PA3014]) or (PA0879 and PA2841 and foaB [PA3013] and PA5188) or (PA0879 and PA2841 and faoA [PA3014] and PA3454) or (PA0879 and PA2841 and PA3454 and PA5188) or (PA0879 and PA2940 and faoA [PA3014]) and PA3426 or (PA0879 and PA2940 and faoA [PA3014]) and PA4330 or (PA0879 and PA2940 and faoA [PA3014]) and PA5188 or (PA0879 and PA2940 and PA3426 and PA5188) or (PA0879 and PA2940 and PA4330 and PA5188) or (PA0879 and foaB [PA3013] and faoA [PA3014]) and PA3426 or (PA0879 and foaB [PA3013] and faoA [PA3014]) and PA4330 or (PA0879 and foaB [PA3013] and faoA [PA3014]) and PA5188 or (PA0879 and foaB [PA3013] and PA3426 and PA5188) or (PA0879 and foaB [PA3013] and PA4330 and PA5188) or (PA0879 and faoA [PA3014] and PA3426 and PA3454) or (PA0879 and faoA [PA3014] and PA3454) and PA4330 or (PA0879 and faoA [PA3014] and PA3454) and PA5188 or (PA0879 and PA3426 and PA3454 and PA5188) or (PA0879 and PA3454 and PA4330 and PA5188) or PA1021 and (PA1187 and PA1737 and PA2940) or PA1021 and (PA1187 and PA1737 and foaB [PA3013]) or PA1021 and (PA1187 and PA1737 and PA3454) or PA1021 and (PA1187 and PA2940 and faoA [PA3014]) or (PA1021 and PA1187 and PA2940 and PA5188) or PA1021 and (PA1187 and foaB [PA3013] and faoA [PA3014]) or (PA1021 and PA1187 and foaB [PA3013] and PA5188) or PA1021 and (PA1187 and faoA [PA3014] and PA3454) or (PA1021 and PA1187 and PA3454 and PA5188) or PA1021 and (PA1535 and PA1737 and PA2940) or PA1021 and (PA1535 and PA1737 and foaB [PA3013]) or PA1021 and (PA1535 and PA1737 and PA3454) or PA1021 and (PA1535 and PA2940 and faoA [PA3014]) or (PA1021 and PA1535 and PA2940 and PA5188) or PA1021 and (PA1535 and foaB [PA3013] and faoA [PA3014]) or (PA1021 and PA1535 and foaB [PA3013] and PA5188) or PA1021 and (PA1535 and faoA [PA3014] and PA3454) or (PA1021 and PA1535 and PA3454 and PA5188) or PA1021 and (PA1737 and PA2550 and PA2940) or PA1021 and (PA1737 and PA2550 and foaB [PA3013]) or PA1021 and (PA1737 and PA2550 and PA3454) or PA1021 and (PA1737 and PA2815 and PA2940) or PA1021 and (PA1737 and PA2815 and foaB [PA3013]) or PA1021 and (PA1737 and PA2815 and PA3454) or PA1021 and (PA1737 and PA2940 and PA4435) or PA1021 and (PA1737 and PA2940 and PA4994) or PA1021 and (PA1737 and foaB [PA3013] and PA4435) or PA1021 and (PA1737 and foaB [PA3013] and PA4994) or PA1021 and (PA1737 and PA3454 and PA4435) or PA1021 and (PA1737 and PA3454 and PA4994) or PA1021 and (PA2550 and PA2940 and faoA [PA3014]) or (PA1021 and PA2550 and PA2940 and PA5188) or PA1021 and (PA2550 and foaB [PA3013] and faoA [PA3014]) or (PA1021 and PA2550 and foaB [PA3013] and PA5188) or PA1021 and (PA2550 and faoA [PA3014] and PA3454) or (PA1021 and PA2550 and PA3454 and PA5188) or PA1021 and (PA2815 and PA2940 and faoA [PA3014]) or (PA1021 and PA2815 and PA2940 and PA5188) or PA1021 and (PA2815 and foaB [PA3013] and faoA [PA3014]) or (PA1021 and PA2815 and foaB [PA3013] and PA5188) or PA1021 and (PA2815 and faoA [PA3014] and PA3454) or (PA1021 and PA2815 and PA3454 and PA5188) or PA1021 and (PA2940 and faoA [PA3014] and PA4435) or PA1021 and (PA2940 and faoA [PA3014] and PA4994) or (PA1021 and PA2940 and PA4435 and PA5188) or (PA1021 and PA2940 and PA4994 and PA5188) or PA1021 and (foaB [PA3013] and faoA [PA3014] and PA4435) or PA1021 and (foaB [PA3013] and faoA [PA3014] and PA4994) or (PA1021 and foaB [PA3013] and PA4435 and PA5188) or (PA1021 and foaB [PA3013] and PA4994 and PA5188) or PA1021 and (faoA [PA3014] and PA3454 and PA4435) or PA1021 and (faoA [PA3014] and PA3454 and PA4994) or (PA1021 and PA3454 and PA4435 and PA5188) or (PA1021 and PA3454 and PA4994 and PA5188) or (PA1187 and PA1240 and PA1737 and PA2940) or (PA1187 and PA1240 and PA1737 and foaB [PA3013]) or (PA1187 and PA1240 and PA1737 and PA3454) or (PA1187 and PA1240 and PA2940 and faoA [PA3014]) or (PA1187 and PA1240 and PA2940 and PA5188) or (PA1187 and PA1240 and foaB [PA3013] and faoA [PA3014]) or (PA1187 and PA1240 and foaB [PA3013] and PA5188) or (PA1187 and PA1240 and faoA [PA3014] and PA3454) or (PA1187 and PA1240 and PA3454 and PA5188) or (PA1187 and PA1629 and PA1737 and PA2940) or (PA1187 and PA1629 and PA1737 and foaB [PA3013]) or (PA1187 and PA1629 and PA1737 and PA3454) or (PA1187 and PA1629 and PA2940 and faoA [PA3014]) or (PA1187 and PA1629 and PA2940 and PA5188) or (PA1187 and PA1629 and foaB [PA3013] and faoA [PA3014]) or (PA1187 and PA1629 and foaB [PA3013] and PA5188) or (PA1187 and PA1629 and faoA [PA3014] and PA3454) or (PA1187 and PA1629 and PA3454 and PA5188) or (PA1187 and PA1737 and PA1748 and PA2940) or (PA1187 and PA1737 and PA1748 and foaB [PA3013]) or (PA1187 and PA1737 and PA1748 and PA3454) or (PA1187 and PA1737 and PA1821 and PA2940) or (PA1187 and PA1737 and PA1821 and foaB [PA3013]) or (PA1187 and PA1737 and PA1821 and PA3454) or (PA1187 and PA1737 and PA2767 and PA2940) or (PA1187 and PA1737 and PA2767 and foaB [PA3013]) or (PA1187 and PA1737 and PA2767 and PA3454) or (PA1187 and PA1737 and PA2841 and PA2940) or (PA1187 and PA1737 and PA2841 and foaB [PA3013]) or (PA1187 and PA1737 and PA2841 and PA3454) or (PA1187 and PA1737 and PA2940) and faoA [PA3014] or (PA1187 and PA1737 and PA2940) and PA3426 or (PA1187 and PA1737 and PA2940) and PA4330 or (PA1187 and PA1737 and PA2940) and PA5188 or (PA1187 and PA1737 and foaB [PA3013]) and faoA [PA3014] or (PA1187 and PA1737 and foaB [PA3013]) and PA3426 or (PA1187 and PA1737 and foaB [PA3013]) and PA4330 or (PA1187 and PA1737 and foaB [PA3013]) and PA5188 or (PA1187 and PA1737 and faoA [PA3014] and PA3454) or (PA1187 and PA1737 and PA3426 and PA3454) or (PA1187 and PA1737 and PA3454) and PA4330 or (PA1187 and PA1737 and PA3454) and PA5188 or (PA1187 and PA1748 and PA2940 and faoA [PA3014]) or (PA1187 and PA1748 and PA2940 and PA5188) or (PA1187 and PA1748 and foaB [PA3013] and faoA [PA3014]) or (PA1187 and PA1748 and foaB [PA3013] and PA5188) or (PA1187 and PA1748 and faoA [PA3014] and PA3454) or (PA1187 and PA1748 and PA3454 and PA5188) or (PA1187 and PA1821 and PA2940 and faoA [PA3014]) or (PA1187 and PA1821 and PA2940 and PA5188) or (PA1187 and PA1821 and foaB [PA3013] and faoA [PA3014]) or (PA1187 and PA1821 and foaB [PA3013] and PA5188) or (PA1187 and PA1821 and faoA [PA3014] and PA3454) or (PA1187 and PA1821 and PA3454 and PA5188) or (PA1187 and PA2767 and PA2940 and faoA [PA3014]) or (PA1187 and PA2767 and PA2940 and PA5188) or (PA1187 and PA2767 and foaB [PA3013] and faoA [PA3014]) or (PA1187 and PA2767 and foaB [PA3013] and PA5188) or (PA1187 and PA2767 and faoA [PA3014] and PA3454) or (PA1187 and PA2767 and PA3454 and PA5188) or (PA1187 and PA2841 and PA2940 and faoA [PA3014]) or (PA1187 and PA2841 and PA2940 and PA5188) or (PA1187 and PA2841 and foaB [PA3013] and faoA [PA3014]) or (PA1187 and PA2841 and foaB [PA3013] and PA5188) or (PA1187 and PA2841 and faoA [PA3014] and PA3454) or (PA1187 and PA2841 and PA3454 and PA5188) or (PA1187 and PA2940 and faoA [PA3014]) and PA3426 or (PA1187 and PA2940 and faoA [PA3014]) and PA4330 or (PA1187 and PA2940 and faoA [PA3014]) and PA5188 or (PA1187 and PA2940 and PA3426 and PA5188) or (PA1187 and PA2940 and PA4330 and PA5188) or (PA1187 and foaB [PA3013] and faoA [PA3014]) and PA3426 or (PA1187 and foaB [PA3013] and faoA [PA3014]) and PA4330 or (PA1187 and foaB [PA3013] and faoA [PA3014]) and PA5188 or (PA1187 and foaB [PA3013] and PA3426 and PA5188) or (PA1187 and foaB [PA3013] and PA4330 and PA5188) or (PA1187 and faoA [PA3014] and PA3426 and PA3454) or (PA1187 and faoA [PA3014] and PA3454) and PA4330 or (PA1187 and faoA [PA3014] and PA3454) and PA5188 or (PA1187 and PA3426 and PA3454 and PA5188) or (PA1187 and PA3454 and PA4330 and PA5188) or PA1240 and (PA1535 and PA1737 and PA2940) or PA1240 and (PA1535 and PA1737 and foaB [PA3013]) or PA1240 and (PA1535 and PA1737 and PA3454) or PA1240 and (PA1535 and PA2940 and faoA [PA3014]) or (PA1240 and PA1535 and PA2940 and PA5188) or PA1240 and (PA1535 and foaB [PA3013] and faoA [PA3014]) or (PA1240 and PA1535 and foaB [PA3013] and PA5188) or PA1240 and (PA1535 and faoA [PA3014] and PA3454) or (PA1240 and PA1535 and PA3454 and PA5188) or PA1240 and (PA1737 and PA2550 and PA2940) or PA1240 and (PA1737 and PA2550 and foaB [PA3013]) or PA1240 and (PA1737 and PA2550 and PA3454) or PA1240 and (PA1737 and PA2815 and PA2940) or PA1240 and (PA1737 and PA2815 and foaB [PA3013]) or PA1240 and (PA1737 and PA2815 and PA3454) or PA1240 and (PA1737 and PA2940 and PA4435) or PA1240 and (PA1737 and PA2940 and PA4994) or PA1240 and (PA1737 and foaB [PA3013] and PA4435) or PA1240 and (PA1737 and foaB [PA3013] and PA4994) or PA1240 and (PA1737 and PA3454 and PA4435) or PA1240 and (PA1737 and PA3454 and PA4994) or PA1240 and (PA2550 and PA2940 and faoA [PA3014]) or (PA1240 and PA2550 and PA2940 and PA5188) or PA1240 and (PA2550 and foaB [PA3013] and faoA [PA3014]) or (PA1240 and PA2550 and foaB [PA3013] and PA5188) or PA1240 and (PA2550 and faoA [PA3014] and PA3454) or (PA1240 and PA2550 and PA3454 and PA5188) or PA1240 and (PA2815 and PA2940 and faoA [PA3014]) or (PA1240 and PA2815 and PA2940 and PA5188) or PA1240 and (PA2815 and foaB [PA3013] and faoA [PA3014]) or (PA1240 and PA2815 and foaB [PA3013] and PA5188) or PA1240 and (PA2815 and faoA [PA3014] and PA3454) or (PA1240 and PA2815 and PA3454 and PA5188) or PA1240 and (PA2940 and faoA [PA3014] and PA4435) or PA1240 and (PA2940 and faoA [PA3014] and PA4994) or (PA1240 and PA2940 and PA4435 and PA5188) or (PA1240 and PA2940 and PA4994 and PA5188) or PA1240 and (foaB [PA3013] and faoA [PA3014] and PA4435) or PA1240 and (foaB [PA3013] and faoA [PA3014] and PA4994) or (PA1240 and foaB [PA3013] and PA4435 and PA5188) or (PA1240 and foaB [PA3013] and PA4994 and PA5188) or PA1240 and (faoA [PA3014] and PA3454 and PA4435) or PA1240 and (faoA [PA3014] and PA3454 and PA4994) or (PA1240 and PA3454 and PA4435 and PA5188) or (PA1240 and PA3454 and PA4994 and PA5188) or (PA1535 and PA1629 and PA1737 and PA2940) or (PA1535 and PA1629 and PA1737 and foaB [PA3013]) or (PA1535 and PA1629 and PA1737 and PA3454) or (PA1535 and PA1629 and PA2940 and faoA [PA3014]) or (PA1535 and PA1629 and PA2940 and PA5188) or (PA1535 and PA1629 and foaB [PA3013] and faoA [PA3014]) or (PA1535 and PA1629 and foaB [PA3013] and PA5188) or (PA1535 and PA1629 and faoA [PA3014] and PA3454) or (PA1535 and PA1629 and PA3454 and PA5188) or (PA1535 and PA1737 and PA1748 and PA2940) or (PA1535 and PA1737 and PA1748 and foaB [PA3013]) or (PA1535 and PA1737 and PA1748 and PA3454) or (PA1535 and PA1737 and PA1821 and PA2940) or (PA1535 and PA1737 and PA1821 and foaB [PA3013]) or (PA1535 and PA1737 and PA1821 and PA3454) or (PA1535 and PA1737 and PA2767 and PA2940) or (PA1535 and PA1737 and PA2767 and foaB [PA3013]) or (PA1535 and PA1737 and PA2767 and PA3454) or (PA1535 and PA1737 and PA2841 and PA2940) or (PA1535 and PA1737 and PA2841 and foaB [PA3013]) or (PA1535 and PA1737 and PA2841 and PA3454) or (PA1535 and PA1737 and PA2940) and faoA [PA3014] or (PA1535 and PA1737 and PA2940) and PA3426 or (PA1535 and PA1737 and PA2940) and PA4330 or (PA1535 and PA1737 and PA2940) and PA5188 or (PA1535 and PA1737 and foaB [PA3013]) and faoA [PA3014] or (PA1535 and PA1737 and foaB [PA3013]) and PA3426 or (PA1535 and PA1737 and foaB [PA3013]) and PA4330 or (PA1535 and PA1737 and foaB [PA3013]) and PA5188 or (PA1535 and PA1737 and faoA [PA3014] and PA3454) or (PA1535 and PA1737 and PA3426 and PA3454) or (PA1535 and PA1737 and PA3454) and PA4330 or (PA1535 and PA1737 and PA3454) and PA5188 or (PA1535 and PA1748 and PA2940 and faoA [PA3014]) or (PA1535 and PA1748 and PA2940 and PA5188) or (PA1535 and PA1748 and foaB [PA3013] and faoA [PA3014]) or (PA1535 and PA1748 and foaB [PA3013] and PA5188) or (PA1535 and PA1748 and faoA [PA3014] and PA3454) or (PA1535 and PA1748 and PA3454 and PA5188) or (PA1535 and PA1821 and PA2940 and faoA [PA3014]) or (PA1535 and PA1821 and PA2940 and PA5188) or (PA1535 and PA1821 and foaB [PA3013] and faoA [PA3014]) or (PA1535 and PA1821 and foaB [PA3013] and PA5188) or (PA1535 and PA1821 and faoA [PA3014] and PA3454) or (PA1535 and PA1821 and PA3454 and PA5188) or (PA1535 and PA2767 and PA2940 and faoA [PA3014]) or (PA1535 and PA2767 and PA2940 and PA5188) or (PA1535 and PA2767 and foaB [PA3013] and faoA [PA3014]) or (PA1535 and PA2767 and foaB [PA3013] and PA5188) or (PA1535 and PA2767 and faoA [PA3014] and PA3454) or (PA1535 and PA2767 and PA3454 and PA5188) or (PA1535 and PA2841 and PA2940 and faoA [PA3014]) or (PA1535 and PA2841 and PA2940 and PA5188) or (PA1535 and PA2841 and foaB [PA3013] and faoA [PA3014]) or (PA1535 and PA2841 and foaB [PA3013] and PA5188) or (PA1535 and PA2841 and faoA [PA3014] and PA3454) or (PA1535 and PA2841 and PA3454 and PA5188) or (PA1535 and PA2940 and faoA [PA3014]) and PA3426 or (PA1535 and PA2940 and faoA [PA3014]) and PA4330 or (PA1535 and PA2940 and faoA [PA3014]) and PA5188 or (PA1535 and PA2940 and PA3426 and PA5188) or (PA1535 and PA2940 and PA4330 and PA5188) or (PA1535 and foaB [PA3013] and faoA [PA3014]) and PA3426 or (PA1535 and foaB [PA3013] and faoA [PA3014]) and PA4330 or (PA1535 and foaB [PA3013] and faoA [PA3014]) and PA5188 or (PA1535 and foaB [PA3013] and PA3426 and PA5188) or (PA1535 and foaB [PA3013] and PA4330 and PA5188) or (PA1535 and faoA [PA3014] and PA3426 and PA3454) or (PA1535 and faoA [PA3014] and PA3454) and PA4330 or (PA1535 and faoA [PA3014] and PA3454) and PA5188 or (PA1535 and PA3426 and PA3454 and PA5188) or (PA1535 and PA3454 and PA4330 and PA5188) or PA1629 and (PA1737 and PA2550 and PA2940) or PA1629 and (PA1737 and PA2550 and foaB [PA3013]) or PA1629 and (PA1737 and PA2550 and PA3454) or PA1629 and (PA1737 and PA2815 and PA2940) or PA1629 and (PA1737 and PA2815 and foaB [PA3013]) or PA1629 and (PA1737 and PA2815 and PA3454) or PA1629 and (PA1737 and PA2940 and PA4435) or PA1629 and (PA1737 and PA2940 and PA4994) or PA1629 and (PA1737 and foaB [PA3013] and PA4435) or PA1629 and (PA1737 and foaB [PA3013] and PA4994) or PA1629 and (PA1737 and PA3454 and PA4435) or PA1629 and (PA1737 and PA3454 and PA4994) or PA1629 and (PA2550 and PA2940 and faoA [PA3014]) or (PA1629 and PA2550 and PA2940 and PA5188) or PA1629 and (PA2550 and foaB [PA3013] and faoA [PA3014]) or (PA1629 and PA2550 and foaB [PA3013] and PA5188) or PA1629 and (PA2550 and faoA [PA3014] and PA3454) or (PA1629 and PA2550 and PA3454 and PA5188) or PA1629 and (PA2815 and PA2940 and faoA [PA3014]) or (PA1629 and PA2815 and PA2940 and PA5188) or PA1629 and (PA2815 and foaB [PA3013] and faoA [PA3014]) or (PA1629 and PA2815 and foaB [PA3013] and PA5188) or PA1629 and (PA2815 and faoA [PA3014] and PA3454) or (PA1629 and PA2815 and PA3454 and PA5188) or PA1629 and (PA2940 and faoA [PA3014] and PA4435) or PA1629 and (PA2940 and faoA [PA3014] and PA4994) or (PA1629 and PA2940 and PA4435 and PA5188) or (PA1629 and PA2940 and PA4994 and PA5188) or PA1629 and (foaB [PA3013] and faoA [PA3014] and PA4435) or PA1629 and (foaB [PA3013] and faoA [PA3014] and PA4994) or (PA1629 and foaB [PA3013] and PA4435 and PA5188) or (PA1629 and foaB [PA3013] and PA4994 and PA5188) or PA1629 and (faoA [PA3014] and PA3454 and PA4435) or PA1629 and (faoA [PA3014] and PA3454 and PA4994) or (PA1629 and PA3454 and PA4435 and PA5188) or (PA1629 and PA3454 and PA4994 and PA5188) or (PA1737 and PA1748 and PA2550 and PA2940) or (PA1737 and PA1748 and PA2550 and foaB [PA3013]) or (PA1737 and PA1748 and PA2550 and PA3454) or (PA1737 and PA1748 and PA2815 and PA2940) or (PA1737 and PA1748 and PA2815 and foaB [PA3013]) or (PA1737 and PA1748 and PA2815 and PA3454) or (PA1737 and PA1748 and PA2940 and PA4435) or (PA1737 and PA1748 and PA2940 and PA4994) or (PA1737 and PA1748 and foaB [PA3013] and PA4435) or (PA1737 and PA1748 and foaB [PA3013] and PA4994) or (PA1737 and PA1748 and PA3454 and PA4435) or (PA1737 and PA1748 and PA3454 and PA4994) or (PA1737 and PA1821 and PA2550 and PA2940) or (PA1737 and PA1821 and PA2550 and foaB [PA3013]) or (PA1737 and PA1821 and PA2550 and PA3454) or (PA1737 and PA1821 and PA2815 and PA2940) or (PA1737 and PA1821 and PA2815 and foaB [PA3013]) or (PA1737 and PA1821 and PA2815 and PA3454) or (PA1737 and PA1821 and PA2940 and PA4435) or (PA1737 and PA1821 and PA2940 and PA4994) or (PA1737 and PA1821 and foaB [PA3013] and PA4435) or (PA1737 and PA1821 and foaB [PA3013] and PA4994) or (PA1737 and PA1821 and PA3454 and PA4435) or (PA1737 and PA1821 and PA3454 and PA4994) or (PA1737 and PA2550 and PA2767 and PA2940) or (PA1737 and PA2550 and PA2767 and foaB [PA3013]) or (PA1737 and PA2550 and PA2767 and PA3454) or (PA1737 and PA2550 and PA2841 and PA2940) or (PA1737 and PA2550 and PA2841 and foaB [PA3013]) or (PA1737 and PA2550 and PA2841 and PA3454) or (PA1737 and PA2550 and PA2940) and faoA [PA3014] or (PA1737 and PA2550 and PA2940) and PA3426 or (PA1737 and PA2550 and PA2940) and PA4330 or (PA1737 and PA2550 and PA2940) and PA5188 or (PA1737 and PA2550 and foaB [PA3013]) and faoA [PA3014] or (PA1737 and PA2550 and foaB [PA3013]) and PA3426 or (PA1737 and PA2550 and foaB [PA3013]) and PA4330 or (PA1737 and PA2550 and foaB [PA3013]) and PA5188 or PA1737 and (PA2550 and faoA [PA3014] and PA3454) or (PA1737 and PA2550 and PA3426 and PA3454) or (PA1737 and PA2550 and PA3454) and PA4330 or (PA1737 and PA2550 and PA3454) and PA5188 or (PA1737 and PA2767 and PA2815 and PA2940) or (PA1737 and PA2767 and PA2815 and foaB [PA3013]) or (PA1737 and PA2767 and PA2815 and PA3454) or (PA1737 and PA2767 and PA2940 and PA4435) or (PA1737 and PA2767 and PA2940 and PA4994) or (PA1737 and PA2767 and foaB [PA3013] and PA4435) or (PA1737 and PA2767 and foaB [PA3013] and PA4994) or (PA1737 and PA2767 and PA3454 and PA4435) or (PA1737 and PA2767 and PA3454 and PA4994) or (PA1737 and PA2815 and PA2841 and PA2940) or (PA1737 and PA2815 and PA2841 and foaB [PA3013]) or (PA1737 and PA2815 and PA2841 and PA3454) or (PA1737 and PA2815 and PA2940) and faoA [PA3014] or (PA1737 and PA2815 and PA2940) and PA3426 or (PA1737 and PA2815 and PA2940) and PA4330 or (PA1737 and PA2815 and PA2940) and PA5188 or (PA1737 and PA2815 and foaB [PA3013]) and faoA [PA3014] or (PA1737 and PA2815 and foaB [PA3013]) and PA3426 or (PA1737 and PA2815 and foaB [PA3013]) and PA4330 or (PA1737 and PA2815 and foaB [PA3013]) and PA5188 or PA1737 and (PA2815 and faoA [PA3014] and

Subsystem: Fatty acid degradation